Lysine biosynthesis - Methanocaldococcus lauensis SG7
KEGG pathway mesg00300
Organism: Methanocaldococcus lauensis SG7 (Prokaryotes > Archaea > Methanobacteriota > Methanocaldococcus)
The steps and any description are KEGG's general ones. This genome's genes are matched to them by orthology.
Class: Metabolism > Amino acid metabolism

Lysine biosynthesis, DAP aminotransferase pathway, aspartate => lysine (module M00527, complete in this genome):
1) L-Aspartate => 4-Phospho-L-aspartate. ATP + L-Aspartate <=> ADP + 4-Phospho-L-aspartate (R00480, EC 2.7.2.4). Catalysed by aspartate kinase: MLAUSG7_0886.
2) 4-Phospho-L-aspartate => L-Aspartate 4-semialdehyde. L-Aspartate 4-semialdehyde + Orthophosphate + NADP+ <=> 4-Phospho-L-aspartate + NADPH + H+ (R02291, EC 1.2.1.11). Catalysed by aspartate-semialdehyde dehydrogenase: asd (MLAUSG7_0367).
3) L-Aspartate 4-semialdehyde => (2S,4S)-4-Hydroxy-2,3,4,5-tetrahydrodipicolinate. L-Aspartate 4-semialdehyde + Pyruvate <=> (2S,4S)-4-Hydroxy-2,3,4,5-tetrahydrodipicolinate + H2O (R10147, EC 4.3.3.7). Catalysed by 4-hydroxy-tetrahydrodipicolinate synthase: dapA (MLAUSG7_0480).
4) (2S,4S)-4-Hydroxy-2,3,4,5-tetrahydrodipicolinate => 2,3,4,5-Tetrahydrodipicolinate. 2,3,4,5-Tetrahydrodipicolinate + NAD+ + H2O <=> (2S,4S)-4-Hydroxy-2,3,4,5-tetrahydrodipicolinate + NADH + H+ (R04198, EC 1.17.1.8). Catalysed by 4-hydroxy-tetrahydrodipicolinate reductase: dapB (MLAUSG7_0131). Alternatively: 2,3,4,5-Tetrahydrodipicolinate + NADP+ + H2O <=> (2S,4S)-4-Hydroxy-2,3,4,5-tetrahydrodipicolinate + NADPH + H+ (R04199, EC 1.17.1.8). Catalysed by 4-hydroxy-tetrahydrodipicolinate reductase: dapB.
5) 2,3,4,5-Tetrahydrodipicolinate <=> LL-2,6-Diaminoheptanedioate. LL-2,6-Diaminoheptanedioate + 2-Oxoglutarate <=> 2,3,4,5-Tetrahydrodipicolinate + L-Glutamate + H2O (R07613, EC 2.6.1.83). Catalysed by LL-diaminopimelate aminotransferase: dapL (MLAUSG7_1348).
6) LL-2,6-Diaminoheptanedioate <=> meso-2,6-Diaminoheptanedioate (R02735, EC 5.1.1.7). Catalysed by diaminopimelate epimerase: dapF (MLAUSG7_0874).
7) meso-2,6-Diaminoheptanedioate => L-Lysine. meso-2,6-Diaminoheptanedioate <=> L-Lysine + CO2 (R00451, EC 4.1.1.20). Catalysed by diaminopimelate decarboxylase: lysA (MLAUSG7_0097).

Lysine biosynthesis, succinyl-DAP pathway, aspartate => lysine (module M00016, partly present):
1) L-Aspartate => 4-Phospho-L-aspartate. Reaction R00480 (MLAUSG7_0886), as in step 1 of module M00527.
2) 4-Phospho-L-aspartate => L-Aspartate 4-semialdehyde. Reaction R02291 (asd), as in step 2 of module M00527.
3) L-Aspartate 4-semialdehyde => (2S,4S)-4-Hydroxy-2,3,4,5-tetrahydrodipicolinate. Reaction R10147 (dapA), as in step 3 of module M00527.
4) (2S,4S)-4-Hydroxy-2,3,4,5-tetrahydrodipicolinate => 2,3,4,5-Tetrahydrodipicolinate. Reaction R04198 (dapB), as in step 4 of module M00527. Alternatively: Reaction R04199 (dapB), as in step 4 of module M00527.
5) 2,3,4,5-Tetrahydrodipicolinate => N-Succinyl-2-L-amino-6-oxoheptanedioate. Reaction R04365. No gene is listed for this step.
6) N-Succinyl-2-L-amino-6-oxoheptanedioate <=> N-Succinyl-LL-2,6-diaminoheptanedioate. N-Succinyl-LL-2,6-diaminoheptanedioate + 2-Oxoglutarate <=> N-Succinyl-2-L-amino-6-oxoheptanedioate + L-Glutamate (R04475, EC 2.6.1.17). Catalysed by acetylornithine/N-succinyldiaminopimelate aminotransferase: argD (MLAUSG7_0426).
7) N-Succinyl-LL-2,6-diaminoheptanedioate => LL-2,6-Diaminoheptanedioate. N-Succinyl-LL-2,6-diaminoheptanedioate + H2O <=> Succinate + LL-2,6-Diaminoheptanedioate (R02734, EC 3.5.1.18). Catalysed by succinyl-diaminopimelate desuccinylase: MLAUSG7_0189.
8) LL-2,6-Diaminoheptanedioate <=> meso-2,6-Diaminoheptanedioate. Reaction R02735 (dapF), as in step 6 of module M00527.
9) meso-2,6-Diaminoheptanedioate => L-Lysine. Reaction R00451 (lysA), as in step 7 of module M00527.

Further reactions:
* 2-Oxoglutarate + Acetyl-CoA => (R)-2-Hydroxybutane-1,2,4-tricarboxylate. Acetyl-CoA + H2O + 2-Oxoglutarate <=> (R)-2-Hydroxybutane-1,2,4-tricarboxylate + CoA (R00271, EC 2.3.3.14). Catalysed by methanogen homocitrate synthase: aksA (MLAUSG7_0108).
* (R)-2-Hydroxybutane-1,2,4-tricarboxylate <=> (Z)-But-1-ene-1,2,4-tricarboxylate. (R)-2-Hydroxybutane-1,2,4-tricarboxylate <=> (Z)-But-1-ene-1,2,4-tricarboxylate + H2O (R03444, EC 4.2.1.114). Catalysed by methanogen homoaconitase large subunit: hacA (MLAUSG7_0432); methanogen homoaconitase small subunit: hacB (MLAUSG7_0025).
* (Z)-But-1-ene-1,2,4-tricarboxylate <=> Homoisocitrate. Homoisocitrate <=> (Z)-But-1-ene-1,2,4-tricarboxylate + H2O (R04371, EC 4.2.1.114). Catalysed by methanogen homoaconitase large subunit: hacA; methanogen homoaconitase small subunit: hacB.
* Homoisocitrate <=> 2-Oxoadipate. Homoisocitrate + NAD+ <=> 2-Oxoadipate + CO2 + NADH + H+ (R01934, EC 1.1.1.87). Catalysed by methanogen homoisocitrate dehydrogenase: aksF (MLAUSG7_1557).
* L-Homoserine <=> L-Aspartate 4-semialdehyde. L-Homoserine + NAD+ <=> L-Aspartate 4-semialdehyde + NADH + H+ (R01773, EC 1.1.1.3). Catalysed by homoserine dehydrogenase: hom (MLAUSG7_0491).
* L-Homoserine <=> L-Aspartate 4-semialdehyde. L-Homoserine + NADP+ <=> L-Aspartate 4-semialdehyde + NADPH + H+ (R01775, EC 1.1.1.3). Catalysed by homoserine dehydrogenase: hom.

Compounds on the reference map, across all species:
Acetyl-CoA; 2-Oxoglutarate; L-Lysine; L-Aspartate; L-Homoserine; 2-Oxoadipate; L-Aspartate 4-semialdehyde; N6-(L-1,3-Dicarboxypropyl)-L-lysine; LL-2,6-Diaminoheptanedioate; meso-2,6-Diaminoheptanedioate; L-2-Aminoadipate; (R)-2-Hydroxybutane-1,2,4-tricarboxylate; 4-Phospho-L-aspartate; L-2-Amino-6-oxoheptanedioate; 2,3,4,5-Tetrahydrodipicolinate; (Z)-But-1-ene-1,2,4-tricarboxylate; L-2-Aminoadipate 6-semialdehyde; N6-Acetyl-LL-2,6-diaminoheptanedioate; N-Succinyl-LL-2,6-diaminoheptanedioate; N-Succinyl-2-L-amino-6-oxoheptanedioate; UDP-N-acetylmuramoyl-L-alanyl-gamma-D-glutamyl-meso-2,6-diaminopimelate; UDP-N-acetylmuramoyl-L-alanyl-D-glutamyl-6-carboxy-L-lysyl-D-alanyl-D-alanine; alpha-Aminoadipoyl-S-acyl enzyme; N-Acetyl-L-2-amino-6-oxopimelate; L-2-Aminoadipate adenylate; Homoisocitrate; L-Pyrrolysine; LysW-gamma-L-alpha-aminoadipate; LysW-gamma-L-alpha-aminoadipyl 6-phosphate; LysW-gamma-L-alpha-aminoadipate 6-semialdehyde; LysW-gamma-L-lysine; (2S,4S)-4-Hydroxy-2,3,4,5-tetrahydrodipicolinate; (2R,3R)-3-Methylornithine; (2R,3R)-3-Methylornithinyl-N6-lysine; (2R,3R)-3-Methylglutamyl-5-semialdehyde-N6-lysine

Modules complete in this genome:
* Lysine biosynthesis, DAP aminotransferase pathway, aspartate => lysine (M00527)
* 2-Oxocarboxylic acid chain extension, 2-oxoglutarate => 2-oxoadipate => 2-oxopimelate => 2-oxosuberate (M00608)

Related pathways:
* Glycolysis / Gluconeogenesis; Citrate cycle (TCA cycle); Alanine, aspartate and glutamate metabolism; Glycine, serine and threonine metabolism; Lysine degradation; Pyruvate metabolism
